SRR9206145.asm1 (Gibbons-Lab/2021_microbiome_course_data): Transport, Inner Membrane (part 1 of 2)
Organism: an organism or community that the file does not name
223 reactions and 82 genes.
The model file names no subsystems; reactions are grouped by the subsystem or pathway that their identifiers have in BiGG, VMH, KEGG or MetaCyc, so a group may be only a fragment of its pathway.

1. 1,2 diacylglycerol transport via flipping (periplasm to cytoplasm, n-C12:0)
   1,2-Diacyl-sn-glycerol (didodecanoyl, n-C12:0) [periplasm] => 1,2-Diacyl-sn-glycerol (didodecanoyl, n-C12:0) [cytosol]

2. 1,2 diacylglycerol transport via flipping (periplasm to cytoplasm, n-C14:0)
   1,2-Diacyl-sn-glycerol (ditetradecanoyl, n-C14:0) [periplasm] => 1,2-Diacyl-sn-glycerol (ditetradecanoyl, n-C14:0) [cytosol]

3. 1,2 diacylglycerol transport via flipping (periplasm to cytoplasm, n-C14:1)
   1,2-Diacyl-sn-glycerol (ditetradec-7-enoyl, n-C14:1) [periplasm] => 1,2-Diacyl-sn-glycerol (ditetradec-7-enoyl, n-C14:1) [cytosol]

4. 1,2 diacylglycerol transport via flipping (periplasm to cytoplasm, n-C16:0)
   1,2-Diacyl-sn-glycerol (dihexadecanoyl, n-C16:0) [periplasm] => 1,2-Diacyl-sn-glycerol (dihexadecanoyl, n-C16:0) [cytosol]

5. 1,2 diacylglycerol transport via flipping (periplasm to cytoplasm, n-C16:1)
   1,2-Diacyl-sn-glycerol (dihexadec-9-enoyl, n-C16:1) [periplasm] => 1,2-Diacyl-sn-glycerol (dihexadec-9-enoyl, n-C16:1) [cytosol]

6. 1,2 diacylglycerol transport via flipping (periplasm to cytoplasm, n-C18:0)
   1,2-Diacyl-sn-glycerol (dioctadecanoyl, n-C18:0) [periplasm] => 1,2-Diacyl-sn-glycerol (dioctadecanoyl, n-C18:0) [cytosol]

7. 1,2 diacylglycerol transport via flipping (periplasm to cytoplasm, n-C18:1)
   1,2-Diacyl-sn-glycerol (dioctadec-11-enoyl, n-C18:1) [periplasm] => 1,2-Diacyl-sn-glycerol (dioctadec-11-enoyl, n-C18:1) [cytosol]

8. (R)-Propane-1,2-diol facilitated transport (periplasm)
   (R)-Propane-1,2-diol [periplasm] <=> (R)-Propane-1,2-diol [cytosol]
   Genes: k141_154_165

9. (S)-Propane-1,2-diol facilitated transport (periplasm)
   (S)-Propane-1,2-diol [periplasm] <=> (S)-Propane-1,2-diol [cytosol]
   Genes: k141_154_165

10. 1,4-alpha-D-glucan transport via ABC system (periplasm)
   1,4-alpha-D-glucan [periplasm] + ATP [cytosol] + H2O [cytosol] => 1,4-alpha-D-glucan [cytosol] + ADP [cytosol] + H+ [cytosol] + Phosphate [cytosol]
   Genes: k141_161_15 or k141_89_30

11. 2 5 diketo D gluconate transport via proton symport  reversible  periplasm
   2,5-diketo-D-gluconate [periplasm] + H+ [periplasm] => 2,5-diketo-D-gluconate [cytosol] + H+ [cytosol]

12. 2-Acyl-sn-glycero-3-phosphoethanolamine (n-C12:0) transporter via facilitated diffusion (periplasm)
   2-Acyl-sn-glycero-3-phosphoethanolamine (n-C12:0) [periplasm] => 2-Acyl-sn-glycero-3-phosphoethanolamine (n-C12:0) [cytosol]

13. 2-Acyl-sn-glycero-3-phosphoethanolamine (n-C14:0) transporter via facilitated diffusion (periplasm)
   2-Acyl-sn-glycero-3-phosphoethanolamine (n-C14:0) [periplasm] => 2-Acyl-sn-glycero-3-phosphoethanolamine (n-C14:0) [cytosol]

14. 2-Acyl-sn-glycero-3-phosphoethanolamine (n-C14:1) transporter via facilitated diffusion (periplasm)
   2-Acyl-sn-glycero-3-phosphoethanolamine (n-C14:1) [periplasm] => 2-Acyl-sn-glycero-3-phosphoethanolamine (n-C14:1) [cytosol]

15. 2-Acyl-sn-glycero-3-phosphoethanolamine (n-C16:0) transporter via facilitated diffusion (periplasm)
   2-Acyl-sn-glycero-3-phosphoethanolamine (n-C16:0) [periplasm] => 2-Acyl-sn-glycero-3-phosphoethanolamine (n-C16:0) [cytosol]

16. 2-Acyl-sn-glycero-3-phosphoethanolamine (n-C16:1) transporter via facilitated diffusion (periplasm)
   2-Acyl-sn-glycero-3-phosphoethanolamine (n-C16:1) [periplasm] => 2-Acyl-sn-glycero-3-phosphoethanolamine (n-C16:1) [cytosol]

17. 2-Acyl-sn-glycero-3-phosphoethanolamine (n-C18:0) transporter via facilitated diffusion (periplasm)
   2-Acyl-sn-glycero-3-phosphoethanolamine (n-C18:0) [periplasm] => 2-Acyl-sn-glycero-3-phosphoethanolamine (n-C18:0) [cytosol]

18. 2-Acyl-sn-glycero-3-phosphoethanolamine (n-C18:1) transporter via facilitated diffusion (periplasm)
   2-Acyl-sn-glycero-3-phosphoethanolamine (n-C18:1) [periplasm] => 2-Acyl-sn-glycero-3-phosphoethanolamine (n-C18:1) [cytosol]

19. 2-Acyl-sn-glycero-3-phosphoglycerol (n-C12:0) transporter via facilitated diffusion (periplasm)
   2-Acyl-sn-glycero-3-phosphoglycerol (n-C12:0) [periplasm] => 2-Acyl-sn-glycero-3-phosphoglycerol (n-C12:0) [cytosol]

20. 2-Acyl-sn-glycero-3-phosphoglycerol (n-C14:1) transporter via facilitated diffusion (periplasm)
   2-Acyl-sn-glycero-3-phosphoglycerol (n-C14:1) [periplasm] => 2-Acyl-sn-glycero-3-phosphoglycerol (n-C14:1) [cytosol]

21. 2-Acyl-sn-glycero-3-phosphoglycerol (n-C16:1) transporter via facilitated diffusion (periplasm)
   2-Acyl-sn-glycero-3-phosphoglycerol (n-C16:1) [periplasm] => 2-Acyl-sn-glycero-3-phosphoglycerol (n-C16:1) [cytosol]

22. 2-Acyl-sn-glycero-3-phosphoglycerol (n-C18:1) transporter via facilitated diffusion (periplasm)
   2-Acyl-sn-glycero-3-phosphoglycerol (n-C18:1) [periplasm] => 2-Acyl-sn-glycero-3-phosphoglycerol (n-C18:1) [cytosol]

23. 2 ketogluconate transporter
   2-Dehydro-D-gluconate [periplasm] + H+ [periplasm] => 2-Dehydro-D-gluconate [cytosol] + H+ [cytosol]

24. 4 Oxopentanoate transport via Na symport
   4 Oxopentanoate [periplasm] + Sodium [periplasm] => 4 Oxopentanoate [cytosol] + Sodium [cytosol]

25. N-Acetyl-D-glucosamine transport via PEP:Pyr PTS  (periplasm)
   N-Acetyl-D-glucosamine [periplasm] + Phosphoenolpyruvate [cytosol] => N-Acetyl-D-glucosamine 6-phosphate [cytosol] + Pyruvate [cytosol]
   Genes: k141_170_42

26. Adenine transport via proton symport (reversible) (periplasm)
   Adenine [periplasm] + H+ [periplasm] => Adenine [cytosol] + H+ [cytosol]
   Genes: k141_146_42

27. Adenosine transport in via proton symport (periplasm)
   Adenosine [periplasm] + H+ [periplasm] => Adenosine [cytosol] + H+ [cytosol]
   Genes: k141_87_120

28. D-alanyl-D-alanine (DalaDala) transport via ABC system (periplasm)
   D-Alanyl-D-alanine [periplasm] + ATP [cytosol] + H2O [cytosol] => ADP [cytosol] + D-Alanyl-D-alanine [cytosol] + H+ [cytosol] + Phosphate [cytosol]
   Genes: k141_76_139

29. L-alanine transport via ABC system (periplasm)
   L-Alanine [periplasm] + ATP [cytosol] + H2O [cytosol] => ADP [cytosol] + L-Alanine [cytosol] + H+ [cytosol] + Phosphate [cytosol]
   Genes: k141_97_297 or k141_97_6 or (k141_121_27 and k141_97_6)

30. L-alanine transport in via proton symport (periplasm)
   L-Alanine [periplasm] + H+ [periplasm] => L-Alanine [cytosol] + H+ [cytosol]
   Genes: k141_87_66

31. L-alanine transport in via sodium symport (periplasm)
   L-Alanine [periplasm] + Sodium [periplasm] => L-Alanine [cytosol] + Sodium [cytosol]
   Genes: k141_146_39

32. D-allose transport via ABC system (periplasm)
   D-Allose [periplasm] + ATP [cytosol] + H2O [cytosol] => ADP [cytosol] + D-Allose [cytosol] + H+ [cytosol] + Phosphate [cytosol]
   Genes: k141_121_27

33. Ampicilin transport  periplasm
   Ampicillin [periplasm] => Ampicillin [cytosol]

34. L-arginine transport via ABC system (periplasm), EC 3.6.3.21
   L-Arginine [periplasm] + ATP [cytosol] + H2O [cytosol] => ADP [cytosol] + L-Arginine [cytosol] + H+ [cytosol] + Phosphate [cytosol]
   Genes: k141_55_14 or k141_83_8 or k141_89_43

35. Arsenite transporter via sodium antiport (periplasm)
   Arsenite [cytosol] + Sodium [periplasm] => Arsenite [periplasm] + Sodium [cytosol]
   Genes: k141_213_81

36. L-aspartate transport via ABC system (periplasm), EC 3.6.3.21
   L-Aspartate [periplasm] + ATP [cytosol] + H2O [cytosol] => ADP [cytosol] + L-Aspartate [cytosol] + H+ [cytosol] + Phosphate [cytosol]
   Genes: k141_83_8 or k141_89_135 or k141_97_8

37. L-aspartate uptake via facillitated diffusion
   L-Aspartate [periplasm] <=> L-Aspartate [cytosol]
   Genes: k141_162_67

38. Succinate:aspartate antiporter (periplasm)
   L-Aspartate [periplasm] + Succinate [cytosol] <=> L-Aspartate [cytosol] + Succinate [periplasm]
   Genes: k141_128_7

39. Succinate transport via diffusion in (periplasm)
   Succinate [periplasm] <=> Succinate [cytosol]
   Genes: k141_162_67

40. Succinate:fumarate antiporter (periplasm)
   Fumarate [periplasm] + Succinate [cytosol] <=> Fumarate [cytosol] + Succinate [periplasm]
   Genes: k141_128_7

41. Fumarate transport via diffusion in (periplasm)
   Fumarate [periplasm] <=> Fumarate [cytosol]
   Genes: k141_162_67

42. Succintate transport via proton symport (3 H) (periplasm)
   3 H+ [periplasm] + Succinate [periplasm] => 3 H+ [cytosol] + Succinate [cytosol]
   Genes: k141_128_7

43. Succinate:malate antiporter (periplasm)
   L-Malate [periplasm] + Succinate [cytosol] <=> L-Malate [cytosol] + Succinate [periplasm]
   Genes: k141_128_7

44. Succinate:D-tartrate antiporter (periplasm)
   Succinate [cytosol] + D-tartrate [periplasm] <=> Succinate [periplasm] + D-tartrate [cytosol]
   Genes: k141_128_7

45. D Tartrate facilitated transport periplasm
   D-tartrate [periplasm] <=> D-tartrate [cytosol]
   Genes: k141_121_3

46. L-asparate transport via proton symport (3 H) (periplasm)
   L-Aspartate [periplasm] + 3 H+ [periplasm] => L-Aspartate [cytosol] + 3 H+ [cytosol]
   Genes: k141_128_7

47. L-aspartate transport in via proton symport (periplasm)
   L-Aspartate [periplasm] + H+ [periplasm] => L-Aspartate [cytosol] + H+ [cytosol]
   Genes: k141_97_280

48. Bicarbonate transport via ABC system (periplasm)
   ATP [cytosol] + H2O [cytosol] + Bicarbonate [periplasm] => ADP [cytosol] + H+ [cytosol] + Bicarbonate [cytosol] + Phosphate [cytosol]
   Genes: k141_137_38 and k141_76_139

49. Calcium transport via ABC system (periplasm), EC 3.6.3.8
   ATP [cytosol] + Calcium [periplasm] + H2O [cytosol] => ADP [cytosol] + Calcium [cytosol] + H+ [cytosol] + Phosphate [cytosol]
   Genes: k141_73_26 or k141_76_52

50. L-Cysteinylglycine (Cys-Gly) transport via ABC system (periplasm)
   ATP [cytosol] + Cys Gly [periplasm] + H2O [cytosol] => ADP [cytosol] + Cys Gly [cytosol] + H+ [cytosol] + Phosphate [cytosol]
   Genes: k141_76_139

51. Choline transport via ABC system (periplasm)
   ATP [cytosol] + Choline [periplasm] + H2O [cytosol] => ADP [cytosol] + Choline [cytosol] + H+ [cytosol] + Phosphate [cytosol]
   Genes: k141_37_7 or (k141_37_6 and k141_37_7)

52. Chloramphenicol transport via diffusion  periplasm to cytosol
   Chloramphenicol [periplasm] => Chloramphenicol [cytosol]

53. CO2 transporter via diffusion (periplasm)
   CO2 [periplasm] <=> CO2 [cytosol]
   Genes: none (spontaneous)

54. L-carnitine transport via ABC system (periplasm)
   ATP [cytosol] + L-Carnitine [periplasm] + H2O [cytosol] => ADP [cytosol] + L-Carnitine [cytosol] + H+ [cytosol] + Phosphate [cytosol]
   Genes: k141_37_7 or (k141_37_6 and k141_37_7) or (k141_37_5 and k141_37_6 and k141_37_7)

55. Crotonobetaine transport via ABC system (periplasm)
   ATP [cytosol] + Crotonobetaine [periplasm] + H2O [cytosol] => ADP [cytosol] + Crotonobetaine [cytosol] + H+ [cytosol] + Phosphate [cytosol]
   Genes: (k141_37_6 and k141_37_7) or (k141_37_5 and k141_37_6 and k141_37_7)

56. Cronobetaine outward transport (H+ antiport)
   Crotonobetaine [periplasm] + H+ [periplasm] <=> Crotonobetaine [cytosol] + H+ [cytosol]

57. Copper transport via ABC system (periplasm), EC 3.6.3.4
   ATP [cytosol] + Copper [periplasm] + H2O [cytosol] => ADP [cytosol] + Copper [cytosol] + H+ [cytosol] + Phosphate [cytosol]
   Genes: k141_60_20 or k141_97_191

58. Cytidine transport in via proton symport (periplasm)
   Cytidine [periplasm] + H+ [periplasm] => Cytidine [cytosol] + H+ [cytosol]
   Genes: k141_87_120

59. Co transport via diffusion (periplasm to cytosol)
   Carbon monoxide [periplasm] <=> Carbon monoxide [cytosol]
   Genes: none (spontaneous)

60. Deoxyadenosine transport in via proton symport (periplasm)
   Deoxyadenosine [periplasm] + H+ [periplasm] => Deoxyadenosine [cytosol] + H+ [cytosol]
   Genes: k141_87_120

61. D-alanine transport via ABC peptide transporter
   D-Alanine [periplasm] + ATP [cytosol] + H2O [cytosol] => ADP [cytosol] + D-Alanine [cytosol] + H+ [cytosol] + Phosphate [cytosol]

62. Deoxycytidine transport in via proton symport (periplasm)
   Deoxycytidine [periplasm] + H+ [periplasm] => Deoxycytidine [cytosol] + H+ [cytosol]
   Genes: k141_87_120

63. Deoxyguanosine transport in via proton symport (periplasm)
   Deoxyguanosine [periplasm] + H+ [periplasm] => Deoxyguanosine [cytosol] + H+ [cytosol]
   Genes: k141_87_120

64. Deoxyinosine transport in via proton symport (periplasm)
   Deoxyinosine [periplasm] + H+ [periplasm] => Deoxyinosine [cytosol] + H+ [cytosol]
   Genes: k141_87_120

65. Deoxy D ribose transport via proton symport periplasm
   Deoxyribose [periplasm] + H+ [periplasm] => Deoxyribose [cytosol] + H+ [cytosol]
   Genes: k141_84_10

66. Deoxyuridine transport in via proton symport (periplasm)
   Deoxyuridine [periplasm] + H+ [periplasm] => Deoxyuridine [cytosol] + H+ [cytosol]
   Genes: k141_87_120

67. 1-deoxy-d-xyluose transport
   1-deoxy-D-xylulose [periplasm] + H+ [periplasm] => 1-deoxy-D-xylulose [cytosol] + H+ [cytosol]

68. D-lactate transport via proton symport (periplasm)
   H+ [periplasm] + D-Lactate [periplasm] => H+ [cytosol] + D-Lactate [cytosol]
   Genes: k141_89_57

69. Fatty-acid--CoA ligase (pentanoate / valerate transport via vectoral Co-A coupling)
   ATP [cytosol] + CoA [cytosol] + H+ [periplasm] + Pentanoate [periplasm] => AMP [cytosol] + H+ [cytosol] + Diphosphate [cytosol] + Pentanoyl-CoA [cytosol]
   Genes: k141_15_201 or k141_217_23

70. Formaldehyde transport via diffusion (periplasm)
   Formaldehyde [periplasm] <=> Formaldehyde [cytosol]
   Genes: none (spontaneous)

71. Iron (III) transport via ABC system (GTP) (periplasm)
   Iron (Fe3+) [periplasm] + GTP [cytosol] + H2O [cytosol] => Iron (Fe3+) [cytosol] + GDP [cytosol] + H+ [cytosol] + Phosphate [cytosol]
   Genes: k141_198_10

72. Enterochelin transport2 via ABC system periplasm
   ATP [cytosol] + Enterochelin [cytosol] + H2O [cytosol] => ADP [cytosol] + Enterochelin [periplasm] + H+ [cytosol] + Phosphate [cytosol]
   Genes: k141_219_32

73. Fructose transport via PEP:Pyr PTS (f6p generating) (periplasm)
   D-Fructose [periplasm] + Phosphoenolpyruvate [cytosol] => D-Fructose 6-phosphate [cytosol] + Pyruvate [cytosol]
   Genes: k141_170_42

74. D-fructose transport via PEP:Pyr PTS (periplasm)
   D-Fructose [periplasm] + Phosphoenolpyruvate [cytosol] => D-Fructose 1-phosphate [cytosol] + Pyruvate [cytosol]
   Genes: k141_170_42

75. L-fucose transport via proton symport (periplasm)
   L-Fucose [periplasm] + H+ [periplasm] => L-Fucose [cytosol] + H+ [cytosol]
   Genes: k141_203_83

76. Fumarate transport via proton symport (3 H) (periplasm)
   Fumarate [periplasm] + 3 H+ [periplasm] => Fumarate [cytosol] + 3 H+ [cytosol]
   Genes: k141_128_7

77. Sn-glycerol-3-phosphoglycerol transport via ABC system (periplasm)
   ATP [cytosol] + Glycerophosphoglycerol [periplasm] + H2O [cytosol] => ADP [cytosol] + Glycerophosphoglycerol [cytosol] + H+ [cytosol] + Phosphate [cytosol]

78. D-galactarte transport via proton symport, reversible (periplasm)
   D-Galactarate [periplasm] + H+ [periplasm] => D-Galactarate [cytosol] + H+ [cytosol]
   Genes: k141_154_155 or k141_154_68

79. D-galactose transport via ABC system (periplasm), EC 3.6.3.17
   ATP [cytosol] + D-Galactose [periplasm] + H2O [cytosol] => ADP [cytosol] + D-Galactose [cytosol] + H+ [cytosol] + Phosphate [cytosol]
   Genes: k141_121_27

80. D-galactose transport in via proton symport (periplasm)
   D-Galactose [periplasm] + H+ [periplasm] => D-Galactose [cytosol] + H+ [cytosol]
   Genes: k141_203_94 or k141_87_56

81. D-glucuronate transport via proton symport, reversible (periplasm)
   D-Glucuronate [periplasm] + H+ [periplasm] => D-Glucuronate [cytosol] + H+ [cytosol]
   Genes: k141_227_51

82. D-glucose transport via PEP:Pyr PTS (periplasm)
   D-Glucose [periplasm] + Phosphoenolpyruvate [cytosol] => D-Glucose 6-phosphate [cytosol] + Pyruvate [cytosol]
   Genes: k141_170_42

83. D-glucose transport in via proton symport (periplasm)
   D-Glucose [periplasm] + H+ [periplasm] => D-Glucose [cytosol] + H+ [cytosol]
   Genes: k141_203_94 or k141_213_90 or k141_87_56

84. L-glutamine transport via ABC system (periplasm), EC 3.6.3.21
   ATP [cytosol] + L-Glutamine [periplasm] + H2O [cytosol] => ADP [cytosol] + L-Glutamine [cytosol] + H+ [cytosol] + Phosphate [cytosol]
   Genes: k141_203_61

85. 4-aminobutyrate/glutamate antiport (periplasm)
   4-Aminobutanoate [cytosol] + L-Glutamate [periplasm] <=> 4-Aminobutanoate [periplasm] + L-Glutamate [cytosol]
   Genes: k141_73_58

86. L-glutamate transport via ABC system (periplasm), EC 3.6.3.21
   ATP [cytosol] + L-Glutamate [periplasm] + H2O [cytosol] => ADP [cytosol] + L-Glutamate [cytosol] + H+ [cytosol] + Phosphate [cytosol]
   Genes: k141_83_8 or k141_89_135 or k141_97_8

87. L-glutamate transport via proton symport, reversible (periplasm)
   L-Glutamate [periplasm] + H+ [periplasm] => L-Glutamate [cytosol] + H+ [cytosol]
   Genes: k141_97_280

88. Glyceraldehyde facilitated diffusion (periplasm)
   D-Glyceraldehyde [periplasm] <=> D-Glyceraldehyde [cytosol]
   Genes: k141_154_165

89. Glycolate transport via proton symport, reversible (periplasm)
   Glycolate [periplasm] + H+ [periplasm] => Glycolate [cytosol] + H+ [cytosol]
   Genes: k141_89_57

90. Glycerol transport via channel (periplasm)
   Glycerol [cytosol] <=> Glycerol [periplasm]
   Genes: k141_154_165 (can also be spontaneous)

91. Guanosine transport in via proton symport (periplasm)
   Guanosine [periplasm] + H+ [periplasm] => Guanosine [cytosol] + H+ [cytosol]
   Genes: k141_87_120

92. Guanine transport in via proton symport (periplasm)
   Guanine [periplasm] + H+ [periplasm] => Guanine [cytosol] + H+ [cytosol]
   Genes: k141_146_42

93. Guanine transport via diffusion (periplasm)
   Guanine [periplasm] <=> Guanine [cytosol]
   Genes: k141_146_42

94. H2O transport via diffusion (periplasm)
   H2O [periplasm] <=> H2O [cytosol]
   Genes: k141_154_165 (can also be spontaneous)

95. Hydrogen transport diffusion (periplasm)
   Hydrogen [periplasm] <=> Hydrogen [cytosol]
   Genes: (k141_154_139 and k141_154_141) (can also be spontaneous)

96. Mercury  Hg2  transport via diffusion  periplasm to cytoplasm
   Mercury charged 2 [periplasm] => Mercury charged 2 [cytosol]

97. L-histidine transport via ABC system (periplasm), EC 3.6.3.21
   ATP [cytosol] + H2O [cytosol] + L-Histidine [periplasm] => ADP [cytosol] + H+ [cytosol] + L-Histidine [cytosol] + Phosphate [cytosol]
   Genes: k141_83_8 or k141_97_297

98. L-isoleucine transport via ABC system (periplasm)
   ATP [cytosol] + H2O [cytosol] + L-Isoleucine [periplasm] => ADP [cytosol] + H+ [cytosol] + L-Isoleucine [cytosol] + Phosphate [cytosol]
   Genes: k141_83_8 or k141_97_6 or (k141_121_27 and k141_97_6) or (k141_97_297 and k141_97_6)

99. Indole transport via proton symport, irreversible (periplasm)
   H+ [periplasm] + Indole [periplasm] => H+ [cytosol] + Indole [cytosol]
   Genes: k141_219_80 or (k141_219_80 and k141_55_23)

100. Inosine transport in via proton symport (periplasm)
   H+ [periplasm] + Inosine [periplasm] => H+ [cytosol] + Inosine [cytosol]
   Genes: k141_87_120

101. L-alanyl-D-glutamate transport in via proton symport (periplasm)
   L-alanine-D-glutamate [periplasm] + H+ [periplasm] => L-alanine-D-glutamate [cytosol] + H+ [cytosol]
   Genes: k141_87_66

102. L-alanyl-L-glutamate transport in via proton symport (periplasm)
   L-alanine-L-glutamate [periplasm] + H+ [periplasm] => L-alanine-L-glutamate [cytosol] + H+ [cytosol]
   Genes: k141_87_66

103. Lactose transport via proton aniport (periplasm)
   H+ [periplasm] + Lactose [cytosol] => H+ [cytosol] + Lactose [periplasm]
   Genes: k141_162_28

104. L-leucine transport via ABC system (periplasm)
   ATP [cytosol] + H2O [cytosol] + L-Leucine [periplasm] => ADP [cytosol] + H+ [cytosol] + L-Leucine [cytosol] + Phosphate [cytosol]
   Genes: k141_83_8 or k141_97_297 or k141_97_6 or (k141_121_27 and k141_97_6) or (k141_97_297 and k141_97_6)

105. L-Lyxose transport via proton symport (periplasm)
   H+ [periplasm] + L-Lyxose [periplasm] => H+ [cytosol] + L-Lyxose [cytosol]
   Genes: k141_15_212

106. L-lactate reversible transport via proton symport (periplasm)
   H+ [periplasm] + L-Lactate [periplasm] => H+ [cytosol] + L-Lactate [cytosol]
   Genes: k141_89_57

107. Maltohexaose transport via ABC system (periplasm)
   ATP [cytosol] + H2O [cytosol] + Maltohexaose [periplasm] => ADP [cytosol] + H+ [cytosol] + Maltohexaose [cytosol] + Phosphate [cytosol]
   Genes: k141_161_15 or k141_89_30

108. Maltose transport via ABC system (periplasm), EC 3.6.3.19
   ATP [cytosol] + H2O [cytosol] + Maltose [periplasm] => ADP [cytosol] + H+ [cytosol] + Maltose [cytosol] + Phosphate [cytosol]
   Genes: k141_161_15 or k141_89_30

109. Maltose transport via PEP:Pyr PTS (periplasm)
   Maltose [periplasm] + Phosphoenolpyruvate [cytosol] => Maltose 6'-phosphate [cytosol] + Pyruvate [cytosol]
   Genes: k141_170_42

110. Malate transport via proton symport (3 H) (periplasm)
   3 H+ [periplasm] + L-Malate [periplasm] => 3 H+ [cytosol] + L-Malate [cytosol]
   Genes: k141_128_7

111. D-mannose transport via PEP:Pyr PTS (periplasm)
   D-Mannose [periplasm] + Phosphoenolpyruvate [cytosol] => D-Mannose 6-phosphate [cytosol] + Pyruvate [cytosol]
   Genes: k141_170_42

112. Methanol reversible transport via diffusion (periplasm)
   Methanol [periplasm] <=> Methanol [cytosol]
   Genes: none (spontaneous)

113. L-methionine transport via ABC system (periplasm)
   ATP [cytosol] + H2O [cytosol] + L-Methionine [periplasm] => ADP [cytosol] + H+ [cytosol] + L-Methionine [cytosol] + Phosphate [cytosol]
   Genes: k141_104_114 or k141_83_8 or (k141_104_114 and k141_18_4) or (k141_104_114 and k141_18_5)

114. Magnesium transport in via proton symport (periplasm)
   H+ [periplasm] + Magnesium [periplasm] => H+ [cytosol] + Magnesium [cytosol]
   Genes: k141_45_13

115. Passive diffusion
   M-Xylene [periplasm] <=> M-Xylene [cytosol]

116. Nitrogen exchange, diffusion (periplasm)
   Nitrogen [periplasm] <=> Nitrogen [cytosol]

117. Ammonia transport out via proton antiport
   H+ [periplasm] + Ammonium [cytosol] => H+ [cytosol] + Ammonium [periplasm]
   Genes: k141_104_123

118. Nitrate transport via ABC system (periplasm), EC 3.6.3.26
   ATP [cytosol] + H2O [cytosol] + Nitrate [periplasm] => ADP [cytosol] + H+ [cytosol] + Nitrate [cytosol] + Phosphate [cytosol]
   Genes: k141_76_139

119. Nitrate transport in via proton symport (periplasm)
   H+ [periplasm] + Nitrate [periplasm] => H+ [cytosol] + Nitrate [cytosol]
   Genes: k141_227_51

120. Ornithine transport via ABC system (periplasm), EC 3.6.3.21
   ATP [cytosol] + H2O [cytosol] + Ornithine [periplasm] => ADP [cytosol] + H+ [cytosol] + Ornithine [cytosol] + Phosphate [cytosol]
   Genes: k141_219_11

121. Phosphatidate transport via ABC system (n-C12:0, periplasm)
   ATP [cytosol] + H2O [cytosol] + 1,2-didodecanoyl-sn-glycerol 3-phosphate [cytosol] => ADP [cytosol] + H+ [cytosol] + 1,2-didodecanoyl-sn-glycerol 3-phosphate [periplasm] + Phosphate [cytosol]
   Genes: k141_219_32

122. Phosphatidate transport via ABC system (n-C14:0, periplasm)
   ATP [cytosol] + H2O [cytosol] + 1,2-ditetradecanoyl-sn-glycerol 3-phosphate [cytosol] => ADP [cytosol] + H+ [cytosol] + 1,2-ditetradecanoyl-sn-glycerol 3-phosphate [periplasm] + Phosphate [cytosol]
   Genes: k141_219_32